L-carnitine degradation III in Diaphorobacter nitroreducens
Subsystem of Diaphorobacter-nitroreducens (paromita98/RECONSTRUCTION-OF-GENOME-SCALE-METABOLIC-MODEL), a genome-scale metabolic model of Diaphorobacter nitroreducens. It holds 5 reactions and 12 genes.

- NAD + L-Malate -> CO2 + Pyruvate + NADH in the cytosol. (S)-malate:NAD+ oxidoreductase (decarboxylating) (EC 1.1.1.38), encoded by NZ_CP016278_1_2110052_2111218 or NZ_CP016278_1_3286089_3284923.
- H+ + Oxaloacetate -> CO2 + Pyruvate in the cytosol. oxaloacetate carboxy-lyase (pyruvate-forming) (EC 1.1.1.40), encoded by NZ_CP016278_1_2110031_2111212 or NZ_CP016278_1_3286131_3284926 or NZ_CP016278_1_924319_924930.
- H2O + NADP + Acetaldehyde -> 2 H+ + NADPH + Acetate in the cytosol. Acetaldehyde:NADP+ oxidoreductase (EC 1.2.1.4), encoded by NZ_CP016278_1_1146196_1147656 or NZ_CP016278_1_1242320_1243795 or NZ_CP016278_1_2094731_2096215 or NZ_CP016278_1_747386_745956.
- NAD + Carnitine <-> H+ + NADH + 3-Dehydrocarnitine in the cytosol. Carnitine:NAD+ 3-oxidoreductase (EC 1.1.1.108), no gene assigned.
- H2O + NADP + 6-Oxohexanoate <-> 2 H+ + NADPH + Adipate in the cytosol. 6-Oxohexanoate:NADP oxidoreductase (EC 1.2.1.4), encoded by NZ_CP016278_1_1112612_1114045 or NZ_CP016278_1_1146172_1147626 or NZ_CP016278_1_1242320_1243795 or NZ_CP016278_1_2094749_2096209 or NZ_CP016278_1_747386_745956.